oh2_transposed_filled_constrained (YahyaFarooqi/AntiGEM): Lipids
Organism: Bacillus subtilis subsp. subtilis str. 168
28 reactions and 21 genes.
The model file names no subsystems; reactions are grouped by the subsystem or pathway that their identifiers have in BiGG, VMH, KEGG or MetaCyc, so a group may be only a fragment of its pathway.

1. 3 hydroxyacyl CoA dehydrogenase  acetoacetyl CoA (HACD1_1), EC 1.1.1.35
   Acetoacetyl-CoA + H+ + NADH => S 3 Hydroxybutyryl CoA + NAD+  (cytosol)
   Genes: fadN [BSU32840] or mmgB [BSU24160]

2. 3 hydroxyacyl CoA dehydratase  3 hydroxybutanoyl CoA (ECOAH1_1), EC 4.2.1.150, 4.2.1.17, 4.2.1.55
   S 3 Hydroxybutyryl CoA => Crotonoyl-CoA + H2O  (cytosol)
   Genes: ldeF [BSU18220] or fadB [BSU28540]

3. Enoyl CoA hydratase  bacterial (ECOAH2c), EC 4.2.1.17
   2-Methylprop-2-enoyl-CoA + H2O + H+ => S 3 Hydroxyisobutyryl CoA  (cytosol)
   Genes: ldeF [BSU18220] or fadB [BSU28540]

4. 3 hydroxyacyl CoA dehydratase  3 hydroxydodecanoyl CoA (ECOAH5_1), EC 4.2.1.17, 4.2.1.74
   (S)-3-Hydroxydodecanoyl-CoA => H2O + Trans Dodec 2 enoyl CoA  (cytosol)
   Genes: fadB [BSU28540] or ldeF [BSU18220]

5. Acyl CoA dehydrogenase  dodecanoyl CoA (ACOAD5_1)
   H+ + NADH + Trans Dodec 2 enoyl CoA => Dodecanoyl CoA n C120CoA + NAD+  (cytosol)
   Genes: mmgC [BSU24150] or acdA [BSU37170]

6. Acetyl CoA C acyltransferase  dodecanoyl CoA (ACACT6r_1)
   Acetyl-CoA + Dodecanoyl CoA n C120CoA => 3-Oxotetradecanoyl-CoA + CoA  (cytosol)
   Genes: fadA [BSU32830]

7. Fatty acid  CoA ligase  Iso C140 (FACOAL140_ISO)
   ATP + CoA + Fatty acid (Iso-C14:0) => AMP + Iso C140 CoA + Diphosphate  (cytosol)
   Genes: ldeI [BSU18250] or yhfT [BSU10360] or lcfA [BSU28560] or lcfB [BSU10270]

8. 1 acylglycerol 3 phosphate O acyltransferase (AGPATr_BS)
   0.01 1 Acyl sn glycerol 3 phsophate + 0.07 Iso C170 CoA + 0.17 Anteiso C170 CoA + 0.01 Iso C140 CoA + 0.2 Iso C150 CoA + 0.34 Anteiso C150 CoA + 0.05 Iso C160 CoA + 0.1 Palmitoyl-CoA (n-C16:0CoA) + 0.03 Stearyl CoA n C180CoA + 0.03 Tetradecanoyl-CoA (n-C14:0CoA) => 0.01 1 2 diacyl sn glycerol 3 phosphate + CoA  (cytosol)
   Genes: plsC [BSU09540]

9. Phosphatidic acid phosphatase (PAP_BS)
   0.01 1 2 diacyl sn glycerol 3 phosphate + H2O => 0.01 1 2 diacylglycerol + Phosphate  (cytosol)

10. UDP glucosyltransferase  monoglucosyl (UGT1_BS)
   0.01 1 2 diacylglycerol + UDPglucose => H+ + 0.01 Monoglucosyl 1 2 diacylglycerol + UDP  (cytosol)
   Genes: ugtP [BSU21920]

11. UDP glucosyltransferase  triglucosyl (UGT2_BS)
   0.01 1 2 diacylglycerol + 3 UDPglucose => 3 H+ + 0.01 Triglucosyl 1 2 diacylglycerol + 3 UDP  (cytosol)
   Genes: ugtP [BSU21920]

12. UDP glucosyltransferase  diglucosyl (UGT_BS)
   0.01 1 2 diacylglycerol + 2 UDPglucose => 0.01 Diglucosyl 1 2 diacylglycerol + 2 H+ + 2 UDP  (cytosol)
   Genes: ugtP [BSU21920]

13. Phosphatidate cytidylyltransferase (PHCYT_BS)
   0.01 1 2 diacyl sn glycerol 3 phosphate + CTP + H+ => 0.01 CDPdiacylglycerol B subtilis + Diphosphate  (cytosol)
   Genes: cdsA [BSU16540]

14. CDPdiacylglycerolsn glycerol 3 phosphate 3 phosphatidyltransferase (CDGPT_BS)
   0.01 CDPdiacylglycerol B subtilis + Glycerol 3-phosphate => CMP + H+ + 0.01 Phosphatidylglycerophosphate B subtilis  (cytosol)
   Genes: pgsA [BSU16920]

15. Phosphatidylglycerophosphate phosphohydrolase (PGPPH_BS)
   H2O + 0.01 Phosphatidylglycerophosphate B subtilis => 0.01 Phosphatidylglycerol B subtils + Phosphate  (cytosol)

16. Cardiolipin synthase (CLPNS2_BS)
   0.02 Phosphatidylglycerol B subtils => 0.01 Cardiolipin B subtilis + Glycerol  (cytosol)
   Genes: clsB [BSU37190] or clsC [BSU37240] or clsA [BSU36590]

17. Lysylphosphatidylglycerol synthesis (LYSLG_BS)
   ATP + L-Lysine + 0.01 Phosphatidylglycerol B subtils => AMP + H+ + 0.01 Lysylphophatidylglycerol + Diphosphate  (cytosol)
   Genes: BG12900

18. CDPdiacylglycerol serine O phosphatidyltransferase (CDPDSP_BS)
   0.01 CDPdiacylglycerol B subtilis + L-Serine => CMP + H+ + 0.01 Phosphatidylserine B subtilis  (cytosol)
   Genes: pssA [BSU02270]

19. Phosphatidylserine decarboxylase (PSDC_BS)
   0.01 Phosphatidylserine B subtilis => CO2 + 0.01 Phosphatidylethanolamine B subtilis  (cytosol)
   Genes: psd [BSU02290]

20. Glycerol 3 phosphate O acyltransferase (G3POA_BS)
   0.07 Iso C170 CoA + 0.17 Anteiso C170 CoA + 0.01 Iso C140 CoA + 0.2 Iso C150 CoA + 0.34 Anteiso C150 CoA + 0.05 Iso C160 CoA + Glycerol 3-phosphate + 0.1 Palmitoyl-CoA (n-C16:0CoA) + 0.03 Stearyl CoA n C180CoA + 0.03 Tetradecanoyl-CoA (n-C14:0CoA) => 0.01 1 Acyl sn glycerol 3 phsophate + CoA  (cytosol)

21. Fatty acid  CoA ligase  Iso C150 (FACOAL150_ISO)
   ATP + CoA + Fatty acid (Iso-C15:0) => AMP + Iso C150 CoA + Diphosphate  (cytosol)
   Genes: yhfT [BSU10360] or ldeI [BSU18250] or lcfA [BSU28560] or lcfB [BSU10270]

22. Acyl CoA dehydrogenase  decanoyl CoA (ACOAD4_1), EC 1.3.99.3
   Trans-Dec-2-enoyl-CoA + H+ + NADH => Decanoyl CoA + NAD+  (cytosol)
   Genes: acdA [BSU37170] or mmgC [BSU24150]

23. Acetyl CoA C acyltransferase  decanoyl CoA (ACACT5r_1), EC 2.3.1.16
   Acetyl-CoA + Decanoyl CoA => 3-Oxododecanoyl-CoA + CoA  (cytosol)
   Genes: fadA [BSU32830]

24. Acyl-CoA dehydrogenase (hexadecanoyl-CoA) (ACOAD7)
   H+ + Trans-Hexadec-2-enoyl-CoA + NADH => NAD+ + Palmitoyl-CoA (n-C16:0CoA)  (cytosol)
   Genes: mmgC [BSU24150] or acdA [BSU37170]

25. Fatty acid  CoA ligase  Iso C170 (FACOAL170_ISO)
   ATP + CoA + Fatty acid (Iso-C17:0) => AMP + Iso C170 CoA + Diphosphate  (cytosol)
   Genes: yhfT [BSU10360] or ldeI [BSU18250] or lcfB [BSU10270] or lcfA [BSU28560]

26. Fatty acid  CoA ligase  anteiso C170 (FACOAL170_anteiso)
   ATP + CoA + Fatty acid (Anteiso-C17:0) => AMP + Anteiso C170 CoA + Diphosphate  (cytosol)
   Genes: lcfA [BSU28560] or lcfB [BSU10270] or yhfT [BSU10360] or ldeI [BSU18250]

27. Fatty acid  CoA ligase  anteiso C150 (FACOAL150_anteiso)
   ATP + CoA + Fatty acid (Anteiso-C15:0) => AMP + Anteiso C150 CoA + Diphosphate  (cytosol)
   Genes: lcfA [BSU28560] or ldeI [BSU18250] or yhfT [BSU10360] or lcfB [BSU10270]

28. Fatty acid  CoA ligase  Iso C160 (FACOAL160_ISO)
   ATP + CoA + Fatty acid (iso-C16:0) => AMP + Iso C160 CoA + Diphosphate  (cytosol)
   Genes: lcfB [BSU10270] or yhfT [BSU10360] or ldeI [BSU18250] or lcfA [BSU28560]

Genes: fadA, plsC, pgsA, pssA, clsB, clsC, clsA, fadN, mmgB, ldeF, fadB, BG12900, psd, ugtP, ldeI, yhfT, lcfA, lcfB, acdA, mmgC, cdsA